bin_016 (David-Lee86/min-com-choc): formaldehyde oxidation I
Organism: an organism or community that the file does not name
6 reactions and 5 genes.

- α-D-glucose 6-phosphate <-> β-D-fructofuranose 6-phosphate in the cytosol. beta-D-Glucose 6-phosphate ketol-isomerase, encoded by bin_016_contig1_55235_56584_-.
- D-glucopyranose 6-phosphate + NADP+ -> 6-phospho D-glucono-1,5-lactone + NADPH + H+ in the cytosol. D-Glucose-6-phosphate:NADP+ 1-oxoreductase, no gene assigned.
- 6-phospho D-glucono-1,5-lactone + H2O -> H+ + D-gluconate 6-phosphate in the cytosol. 6-Phospho-D-glucono-1,5-lactone lactonohydrolase, encoded by (bin_016_contig56_22460_23179_-) or (bin_016_contig43_11930_12874_-).
- D-gluconate 6-phosphate + NAD+ -> D-ribulose 5-phosphate + CO2 + NADH in the cytosol. rxn11040, no gene assigned.
- D-ribulose 5-phosphate + formaldehyde -> hexulose 6-phosphate in the cytosol. D-arabino-3-Hexulose 6-phosphate formaldehyde-lyase, encoded by bin_016_contig32_5525_6025_-.
- hexulose 6-phosphate -> β-D-fructofuranose 6-phosphate in the cytosol. 3-hexulose-6-phosphate isomerase, encoded by bin_016_contig32_4857_5399_-.

Genes: bin_016_contig1_55235_56584_-, bin_016_contig32_5525_6025_-, bin_016_contig32_4857_5399_-, bin_016_contig56_22460_23179_-, bin_016_contig43_11930_12874_-